One subsystem of KBase model GCF_000283655.1, a genome-scale metabolic model of Azospirillum lipoferum 4B: 18 reactions and 29 genes.
The model file names no subsystems; reactions are grouped by the subsystem or pathway that their identifiers have in BiGG, VMH, KEGG or MetaCyc, so a group may be only a fragment of its pathway.

1. (R)-Glycerate:NAD+ oxidoreductase, EC 1.1.1.60
   NAD + Glycerate ⇌ NADH + H+ + Tartronate semialdehyde  (cytosol)
   Genes: AZOLI_RS25230 and AZOLI_RS10905 and AZOLI_RS31225

2. hydroxypyruvate aldose-ketose-isomerase, EC 5.3.1.22
   Hydroxypyruvate ⇌ Tartronate semialdehyde  (cytosol)
   Genes: AZOLI_RS25235 and AZOLI_RS20695

3. (R)-Glycerate:NADP+ oxidoreductase, EC 1.1.1.60
   NADP + Glycerate ⇌ NADPH + H+ + Tartronate semialdehyde  (cytosol)
   Genes: AZOLI_RS25230 and AZOLI_RS10905 and AZOLI_RS31225

4. isocitrate glyoxylate-lyase (succinate-forming), EC 4.1.3.1
   Isocitrate ⇌ Succinate + Glyoxalate  (cytosol)
   Genes: AZOLI_RS27065 and AZOLI_RS14895

5. Glycolate:NADP+ oxidoreductase, EC 1.1.1.26, 1.1.1.79
   NADP + Glycolate ⇌ NADPH + Glyoxalate + H+  (cytosol)
   Genes: AZOLI_RS12030 and AZOLI_RS19410

6. Glycolate:NAD+ oxidoreductase, EC 1.1.1.26, 1.1.1.29, 1.1.99.14
   NAD + Glycolate ⇌ NADH + Glyoxalate + H+  (cytosol)
   Genes: AZOLI_RS12030 and AZOLI_RS19410

7. aldehyde dehydrogenase (glyoxylate, NAD)
   H2O + NAD + Glyoxalate ⇌ NADH + 2 H+ + Oxalate  (cytosol)
   Genes: AZOLI_RS25555 and AZOLI_RS18105 and AZOLI_RS17890 and AZOLI_RS16780

8. glyoxylate carboxy-lyase (dimerizing; tartronate-semialdehyde-forming), EC 4.1.1.47
   2 Glyoxalate + H+ → CO2 + Tartronate semialdehyde  (cytosol)
   Genes: AZOLI_RS15195

9. 4-hydroxy-2-oxoglutarate glyoxylate-lyase (pyruvate-forming), EC 4.1.3.16, 4.1.3.42
   4-Hydroxy-2-oxoglutarate ⇌ Pyruvate + Glyoxalate  (cytosol)
   Genes: AZOLI_RS27765

10. (R)-3-Hydroxybutanoyl-CoA:NADP+ oxidoreductase, EC 1.1.1.36
   NADP + (R)-3-Hydroxybutanoyl-CoA ⇌ NADPH + H+ + Acetoacetyl-CoA  (cytosol)
   Genes: AZOLI_RS10360

11. hydrogen-peroxide:hydrogen-peroxide oxidoreductase, EC 1.11.1.21, 1.11.1.6
   2 H2O2 → 2 H2O + O2  (cytosol)
   Genes: AZOLI_RS22420 and AZOLI_RS23305

12. tartrate dehydrogenase, EC 1.1.1.93
   NAD + Tartrate ⇌ NADH + H+ + Oxaloglycolate  (cytosol)
   Genes: AZOLI_RS17895

13. meso-Tartaric acid:NAD+ oxidoreductase, EC 1.1.1.93
   NAD + meso-Tartrate ⇌ NADH + H+ + Oxaloglycolate  (cytosol)
   Genes: AZOLI_RS17895

14. 10-Formyltetrahydrofolate amidohydrolase, EC 3.5.1.10
   H2O + 10-Formyltetrahydrofolate → Formate + H+ + Tetrahydrofolate  (cytosol)
   Genes: AZOLI_RS15280 and AZOLI_RS17600

15. Formate:NAD+ oxidoreductase, EC 1.17.1.9, 1.2.1.2
   NAD + Formate → NADH + CO2  (cytosol)
   Genes: AZOLI_RS03385 or (AZOLI_RS02700 and AZOLI_RS14205 and AZOLI_RS21695)

16. 2-Phosphoglycolate phosphohydrolase, EC 3.1.3.18
   H2O + 2-Phosphoglycolate → Phosphate + Glycolate  (cytosol)
   Genes: AZOLI_RS16985 and AZOLI_RS01540 and AZOLI_RS19275

17. Glycolate:oxygen 2-oxidoreductase, EC 1.1.3.15
   O2 + Glycolate → H2O2 + Glyoxalate  (cytosol)
   Genes: AZOLI_RS01470

18. glycolaldehyde:NAD+ oxidoreductase, EC 1.2.1.21
   H2O + NAD + Glycolaldehyde → NADH + 2 H+ + Glycolate  (cytosol)

Subsystem: Glyoxylate and dicarboxylate metabolism